Pyrimidine synthesis in Acinetobacter baumannii TCDC AB0715
Subsystem of AGORA2 Acinetobacter baumannii TCDC AB0715, a genome-scale metabolic model of Acinetobacter baumannii TCDC AB0715, version 2.01. It holds 9 reactions and 17 genes.

1. Carbamoyl-Phosphate Synthase (Glutamine-Hydrolysing), EC 6.3.5.5
   2 ATP + L-glutamine + H2O + Bicarbonate → 2 ADP + Carbamoyl phosphate + L-glutamate + 2 H+ + phosphate  (cytosol)
   Genes: 980514.3.3243_4.peg or 980514.3.3244_1.peg

2. aspartate carbamoyltransferase, EC 2.1.3.2
   L-aspartate + Carbamoyl phosphate → N-Carbamoyl-L-aspartate + H+ + phosphate  (cytosol)
   Genes: 980514.3.1394_5.peg

3. Dihydroorotase, EC 3.5.2.3
   (S)-dihydroorotate + H2O ⇌ N-Carbamoyl-L-aspartate + H+  (cytosol)
   Genes: 980514.3.1307_6.peg or 980514.3.1395_6.peg

4. CTP Synthase (Glutamine), EC 6.3.4.2
   ATP + L-glutamine + H2O + UTP → ADP + CTP + L-glutamate + 2 H+ + phosphate  (cytosol)
   Genes: 980514.3.2287_19.peg

5. dihydoorotic acid dehydrogenase (quinone8), EC 1.3.5.2
   (S)-dihydroorotate + Ubiquinone-8 → Orotate + Ubiquinol-8  (cytosol)
   Genes: 980514.3.2725_12.peg

6. Orotidine-5-phosphate pyrophosphate phosphoribosyltransferase, EC 2.4.2.10
   Orotate + 5-Phospho-alpha-D-ribose 1-diphosphate → Orotidine 5-phosphate + Diphosphate  (cytosol)
   Genes: 980514.3.3858_13.peg

7. Orotidine-5-Phosphate Decarboxylase, EC 4.1.1.23
   H+ + Orotidine 5-phosphate → CO2 + UMP  (cytosol)
   Genes: 980514.3.1895_14.peg

8. dihydroorotic acid (menaquinone-8), EC 1.3.5.2
   (S)-dihydroorotate + Menaquinone 8 → Menaquinol 8 + Orotate  (cytosol)
   Genes: 980514.3.2725_12.peg

9. yUMP synthetase, EC 4.2.1.70
   alpha-D-Ribose 5-phosphate + uracil ⇌ H2O + Pseudouridine 5-phosphate  (cytosol)
   Genes: ((Acinetobacter_baumannii_TCDC_AB0715__.RAST.CDS.3067 or Acinetobacter_baumannii_TCDC_AB0715__.RAST.CDS.493) and Acinetobacter_baumannii_TCDC_AB0715__.RAST.CDS.3724) or (unknown gene and (Acinetobacter_baumannii_TCDC_AB0715__.RAST.CDS.3050 or Acinetobacter_baumannii_TCDC_AB0715__.RAST.CDS.125) and Acinetobacter_baumannii_TCDC_AB0715__.RAST.CDS.859 and Acinetobacter_baumannii_TCDC_AB0715__.RAST.CDS.833 and Acinetobacter_baumannii_TCDC_AB0715__.RAST.CDS.470 and unknown gene)

Genes: 980514.3.1394_5.peg, 980514.3.3243_4.peg, 980514.3.3244_1.peg, 980514.3.2287_19.peg, 980514.3.2725_12.peg, 980514.3.1307_6.peg, 980514.3.1395_6.peg, 980514.3.1895_14.peg, 980514.3.3858_13.peg, Acinetobacter_baumannii_TCDC_AB0715__.RAST.CDS.3067, Acinetobacter_baumannii_TCDC_AB0715__.RAST.CDS.493, Acinetobacter_baumannii_TCDC_AB0715__.RAST.CDS.3724, Acinetobacter_baumannii_TCDC_AB0715__.RAST.CDS.3050, Acinetobacter_baumannii_TCDC_AB0715__.RAST.CDS.125, Acinetobacter_baumannii_TCDC_AB0715__.RAST.CDS.859, Acinetobacter_baumannii_TCDC_AB0715__.RAST.CDS.833, Acinetobacter_baumannii_TCDC_AB0715__.RAST.CDS.470